One subsystem of AGORA2 Staphylococcus aureus subsp aureus str JKD6009, a genome-scale metabolic model of Staphylococcus aureus subsp aureus str JKD6009, version 2.01: 8 reactions and 8 genes.

1. L-alanine dehydrogenase, EC 1.4.1.1
   L-alanine + H2O + NAD+ → H+ + NADH + Ammonium + Pyruvate  (cytosol)
   Genes: 546343.3.1017.peg or 546343.3.2405.peg

2. Alanine Racemase, EC 5.1.1.1
   L-alanine ⇌ D-alanine  (cytosol)
   Genes: 546343.3.1629.peg

3. D-alanine--D-alanine ligase (EC 6.3.2.4)
   2 D-alanine + ATP → ADP + D-Alanyl-D-alanine + H+ + phosphate  (cytosol)

4. Argininosuccinate Lyase, EC 4.3.2.1
   N(omega)-(L-Arginino)succinate ⇌ L-arginine + Fumarate  (cytosol)
   Genes: 546343.3.2159_26.peg or 546343.3.370_25.peg

5. Argininosuccinate Synthase, EC 6.3.4.5
   L-aspartate + ATP + L-citrulline → AMP + N(omega)-(L-Arginino)succinate + H+ + Diphosphate  (cytosol)
   Genes: 546343.3.2160_23.peg

6. Asparagine Synthase (Glutamine-Hydrolysing), EC 6.3.5.4
   L-aspartate + ATP + L-glutamine + H2O → AMP + L-asparagine + L-glutamate + H+ + Diphosphate  (cytosol)

7. L-Asparagine Amidohydrolase / Cyanoamino Acid Metabolism / Nitrogen Metabolism Ec:3.5.1.1 Ec:3.5.1.38
   L-asparagine + H2O → L-aspartate + Ammonium  (cytosol)
   Genes: 546343.3.976_15.peg

8. Aspartate Transaminase, EC 2.6.1.1
   2-Oxoglutarate + L-aspartate ⇌ L-glutamate + Oxaloacetate  (cytosol)
   Genes: 546343.3.335.peg

Subsystem: Alanine and aspartate metabolism